Cardiolipin Biosynthesis CL(14:1(11Z)/14:1(11Z)/20:1(11Z)/24:1(9Z)) (PW009495)

Organism: Saccharomyces cerevisiae S288C
Source: YMDB

Proteins
Probable 1-acyl-sn-glycerol-3-phosphate acyltransferase (SLC1, YDL052C, P33333); Glycerol-3-phosphate O-acyltransferase 1 (GPT1, YBL011W, P32784); Glycerol-3-phosphate O-acyltransferase 2 (GPT2, YKR067W, P36148); Lysophospholipid acyltransferase (ALE1, YOR175C, Q08548); CDP-diacylglycerol--glycerol-3-phosphate 3-phosphatidyltransferase (PGS1, YCL004W, P25578); Phosphatidate cytidylyltransferase (CDS1, YBR029C, P38221); Cardiolipin synthase (CRD1, YDL142C, Q07560); Lipase 5 (TGL5, YOR081C, Q12043); Lipase 4 (TGL4, YKR089C, P36165); Phosphatidylglycerophosphatase GEP4, mitochondrial (GEP4, YHR100C, P38812); Taz1p (N1NWI7); Cld1p (N1P9W4); Mitochondrial distribution and morphology protein 35 (MDM35, YKL053C-A, O60200); Mitochondrial distribution and morphology protein 10 (MDM10, YAL010C, P18409); Maintenance of mitochondrial morphology protein 1 (MMM1, YLL006W, P41800); Mitochondrial distribution and morphology protein 34 (MDM34, YGL219C, P53083); Phosphatidate cytidylyltransferase, mitochondrial (TAM41, YGR046W, P53230); Protein UPS1, mitochondrial (UPS1, YLR193C, Q05776); Lysophosphatidic acid:oleoyl-CoA acyltransferase 1 (LOA1, YPR139C, Q06508); Mitochondrial distribution and morphology protein 12 (MDM12, YOL009C, Q92328)

Metabolites
Coenzyme A; Glycerol 3-phosphate; Pyrophosphate; LPA(16:0/0:0); Cytidine triphosphate; Palmityl-CoA; Dihydroxyacetone phosphate; Cytidine monophosphate; NADPH; NADP; hexadec-2-enoyl-CoA; palmitoyl-CoA; hydron; water; phosphate; PA(16:0/16:1(9Z)); CL(14:1(11Z)/14:1(11Z)/20:1(11Z)/24:1(9Z)); 1-MLCL(0:0/16:0/16:0/16:0); 2-MLCL(16:0/16:0/16:0/0:0); CDP-DG(14:1(11Z)/14:1(11Z)); CDP-DG(20:1(11Z)/24:1(9Z)); PA(14:1(11Z)/14:1(11Z)); PGP(16:0/16:0); PG(16:0/16:0); Glycerone phosphate

Reactions of these enzymes among the pathway's metabolites
1. PA(14:1(11Z)/14:1(11Z)) + Hydrogen Ion + Cytidine triphosphate => Pyrophosphate + CDP-DG(14:1(11Z)/14:1(11Z)); enzyme: Phosphatidate cytidylyltransferase (CDS1), Phosphatidate cytidylyltransferase, mitochondrial (TAM41)
2. CDP-DG(14:1(11Z)/14:1(11Z)) + Glycerol 3-phosphate => PGP(16:0/16:0) + Hydrogen Ion + Cytidine monophosphate; enzyme: CDP-diacylglycerol--glycerol-3-phosphate 3-phosphatidyltransferase (PGS1)
3. PGP(16:0/16:0) + water => phosphate + PG(16:0/16:0); enzyme: Phosphatidylglycerophosphatase GEP4, mitochondrial (GEP4)
4. PG(16:0/16:0) + CDP-DG(20:1(11Z)/24:1(9Z)) => Cytidine monophosphate + Hydrogen Ion + CL(14:1(11Z)/14:1(11Z)/20:1(11Z)/24:1(9Z)); enzyme: Cardiolipin synthase (CRD1)
5. CL(14:1(11Z)/14:1(11Z)/20:1(11Z)/24:1(9Z)) => 1-MLCL(0:0/16:0/16:0/16:0); enzyme: Cld1p (N1P9W4)
6. 2-MLCL(16:0/16:0/16:0/0:0) => CL(14:1(11Z)/14:1(11Z)/20:1(11Z)/24:1(9Z)); enzyme: Taz1p (N1NWI7)